One subsystem of model_glucose_p_ace_ethanol (bioasp/seed2lp), a genome-scale metabolic model of Escherichia coli str. K-12 substr. MG1655: 1 reaction.
The model file names no subsystems; reactions are grouped by the subsystem or pathway that their identifiers have in BiGG, VMH, KEGG or MetaCyc, so a group may be only a fragment of its pathway.

Boundary reactions, extracellular space, leaves the system: Glycerol.

Subsystem: glycerol degradation I